# De Novo Triacylglycerol Biosynthesis TG(i-22:0/i-13:0/i-16:0) (SMP0111632, PW112675)

Organism: Bos taurus
Category: Metabolite Pathway / Metabolic
Propagated by homology from SMP0042152

## Summary
A triglyceride (TG, triacylglycerol, TAG, or triacylglyceride) is an ester derived from glycerol and three fatty acids. Triglycerides are the main constituents of body fat in humans and other animals, as well as vegetable fat. They are also present in the blood to enable the bidirectional transference of adipose fat and blood glucose from the liver, and are a major component of human skin oils (Wikipedia). De novo biosynthesis of triglycerides is also known as the phosphatidic acid pathway, and it is mainly associated with the liver and adipose tissue. All membrane-localized enzymes are coloured dark green in the image. First, dihydroxyacetone phosphate (or glycerone phosphate) from glycolysis is used by the cytosolic enzyme glycerol-3-phosphate dehydrogenase [NAD(+)] to synthesize sn-glycerol 3-phosphate. Second, the mitochondrial outer membrane enzyme glycerol-3-phosphate acyltransferase esterifies an acyl-group to the sn-1 position of sn-glycerol 3-phosphate to form 1-acyl-sn-glycerol 3-phosphate (lysophosphatidic acid or LPA). The next three steps are localized to the endoplasmic reticulum membrane. The enzyme 1-acyl-sn-glycerol-3-phosphate acyltransferase converts LPA into phosphatidic acid (1,2-diacyl-sn-glycerol 3-phosphate) by esterifying an acyl-group to the sn-2 position of the glycerol backbone. Next, magnesium-dependent phosphatidate phosphatase catalyzes the conversion of phosphatidic acid into diacylglycerol. Last, the enzyme diacylglycerol O-acyltransferase synthesizes triacylglycerol from diacylglycerol and a fatty acyl-CoA.

## Reactions
1. NADH + Dihydroxyacetone phosphate + Hydrogen Ion => NAD + Glycerol 3-phosphate; enzyme: Glycerol-3-phosphate dehydrogenase [NAD(+)], cytoplasmic (GPD1)
2. Isodocosanoyl-CoA + Glycerol 3-phosphate => Coenzyme A + LPA(i-22:0/0:0); enzyme: Dihydroxyacetone phosphate acyltransferase (GNPAT)
3. Transport: LPA(i-22:0/0:0) [Mitochondrial Outer Membrane] => LPA(i-22:0/0:0) [Endoplasmic Reticulum Membrane]
4. LPA(i-22:0/0:0) + Isotridecanoyl-CoA => Coenzyme A + PA(i-22:0/i-13:0); enzyme: 1-acyl-sn-glycerol-3-phosphate acyltransferase alpha (AGPAT1)
5. Water + PA(i-22:0/i-13:0) => DG(i-22:0/i-13:0/0:0) + Phosphate; enzyme: Lipin 1 (LPIN1)
6. Isohexadecanoyl-CoA + DG(i-22:0/i-13:0/0:0) => Coenzyme A + TG(i-22:0/i-13:0/i-16:0); enzyme: Diacylglycerol O-acyltransferase 1 (DGAT1)

## Linked pathways
Glycolysis via Dihydroxyacetone phosphate

## Proteins
Glycerol-3-phosphate dehydrogenase [NAD(+)], cytoplasmic (GPD1, Q5EA88); Dihydroxyacetone phosphate acyltransferase (GNPAT, A4IF87); Lipin 1 (LPIN1, E1BPE8); Diacylglycerol O-acyltransferase 1 (DGAT1, Q8MK44); 1-acyl-sn-glycerol-3-phosphate acyltransferase alpha (AGPAT1, Q95JH2)

## Metabolites
Coenzyme A; DG(i-22:0/i-13:0/0:0); Dihydroxyacetone phosphate; Glycerol 3-phosphate; Hydrogen Ion; Isodocosanoyl-CoA; Isohexadecanoyl-CoA; Isotridecanoyl-CoA; LPA(i-22:0/0:0); NAD; NADH; PA(i-22:0/i-13:0); Phosphate; TG(i-22:0/i-13:0/i-16:0); Water

## References
PMID 8944226, PMID 16305752, PMID 11860120, PMID 19393038, PMID 11827942, PMID 12077321